Lreu_draft_3_refined_part03 (Lactobacillus_reuteri_MM41A_GEM): Nitrogen metabolism
Organism: Limosilactobacillus reuteri
5 reactions and 9 genes.
The model file names no subsystems; reactions are grouped by the subsystem or pathway that their identifiers have in BiGG, VMH, KEGG or MetaCyc, so a group may be only a fragment of its pathway.

reaction | equation | compartment | EC | gene rule | PMID
Allantoinase | Allantoin + H2O -> Allantoate + H+ | cytosol | 3.5.2.5 | MBLCLPDI_00130 | -
Carbamate kinase | ATP + CO2 + Ammonium <-> ADP + Carbamoyl phosphate + 2 H+ | cytosol | 2.7.2.2 | LLMG_RS11580_missing or MBLCLPDI_00469 | -
NADH:flavorubredoxin oxidoreductase | H+ + NADH + 2 Nitric oxide -> H2O + Nitrous oxide + NAD+ | cytosol | 1.7.1.14 | MBLCLPDI_00072 and b2710_missing | -
nitrate reductase NADH | H+ + NADH + Nitrate -> H2O + NAD+ + Nitrite | cytosol | - | MBLCLPDI_01103 and MBLCLPDI_01102 and MBLCLPDI_01101 and MBLCLPDI_01100 | -
nitrate reductase NADPH | H+ + NADPH + Nitrate -> H2O + NADP+ + Nitrite | cytosol | - | MBLCLPDI_01103 and MBLCLPDI_01102 and MBLCLPDI_01101 and MBLCLPDI_01100 | -

Genes: MBLCLPDI_00130, LLMG_RS11580_missing, MBLCLPDI_00469, MBLCLPDI_00072, b2710_missing, MBLCLPDI_01103, MBLCLPDI_01102, MBLCLPDI_01101, MBLCLPDI_01100